Glutathione metabolism in Acinetobacter baumannii strain 1401639.4
Subsystem of iCN718 strain model 1401639.4, a genome-scale metabolic model of Acinetobacter baumannii strain 1401639.4. It holds 5 reactions and 8 genes.

1. Alanyl aminopeptidase (cys-gly) (AMPTASECG), EC 3.4.11.1, 3.4.11.2, 3.4.11.23
   Cys Gly C5H10N2O3S + H2O -> L-Cysteine + Glycine  (cytosol)
   Genes: ABAYE3540 or ABAYE1469 or ABAYE1209

2. Gamma-glutamylcysteine synthetase (GLUCYS), EC 6.3.2.2
   ATP C10H12N5O13P3 + L-Cysteine + L-Glutamate <-> ADP C10H12N5O10P2 + Gamma-L-Glutamyl-L-cysteine + H+ + Phosphate  (cytosol)
   Genes: ABAYE0116

3. Glutathione synthetase (GTHS), EC 6.3.2.3
   ATP C10H12N5O13P3 + Gamma-L-Glutamyl-L-cysteine + Glycine <-> ADP C10H12N5O10P2 + Reduced glutathione + H+ + Phosphate  (cytosol)
   Genes: ABAYE0147

4. Glutathione peridoxase (GTHPi), EC 1.11.1.9
   2 Reduced glutathione + Hydrogen peroxide <-> Oxidized glutathione + 2 H2O  (cytosol)
   Genes: ABAYE2184 or ABAYE3713

5. Glutathione hydralase (periplasmic) (GTHRDH_syn), EC 3.4.19, 3.4.19.13
   Reduced glutathione + H2O -> Cys Gly C5H10N2O3S + L-Glutamate  (cytosol)
   Genes: ABAYE2905

Genes: ABAYE3540, ABAYE1469, ABAYE1209, ABAYE2184, ABAYE3713, ABAYE2905, ABAYE0116, ABAYE0147